One subsystem of Psychrobacter_sp_A19_bc63_testmultiplegenomes (TheMEMOLab/SalmonMicrobialGenomeAtlas_SMGA), a genome-scale metabolic model of an organism or community that the file does not name: 9 reactions and 13 genes.
The model file names no subsystems; reactions are grouped by the subsystem or pathway that their identifiers have in BiGG, VMH, KEGG or MetaCyc, so a group may be only a fragment of its pathway.

1. ATP D ribose 5 phosphotransferase, EC 2.7.1.15
   ATP + D-Ribose -> H+ + ADP + Alpha-D-Ribose 5-phosphate  (cytosol)
   Genes: Psychrobacter_sp._A19_bc63__testmultiplegenomes.RAST.CDS.2990

2. ATP D ribose 5 phosphate diphosphotransferase, EC 2.7.6.1
   ATP + Alpha-D-Ribose 5-phosphate <-> H+ + AMP + 5-Phospho-alpha-D-ribose 1-diphosphate  (cytosol)
   Genes: Psychrobacter_sp._A19_bc63__testmultiplegenomes.RAST.CDS.119

3. D ribose 5 phosphate aldose ketose isomerase, EC 5.3.1.6
   Alpha-D-Ribose 5-phosphate <-> D-Ribulose 5-phosphate  (cytosol)
   Genes: Psychrobacter_sp._A19_bc63__testmultiplegenomes.RAST.CDS.1531 or Psychrobacter_sp._A19_bc63__testmultiplegenomes.RAST.CDS.1532

4. D Ribulose 5 phosphate 3 epimerase, EC 5.1.3.1
   D-Ribulose 5-phosphate <-> D-Xylulose 5-phosphate  (cytosol)
   Genes: Psychrobacter_sp._A19_bc63__testmultiplegenomes.RAST.CDS.2709 or Psychrobacter_sp._A19_bc63__testmultiplegenomes.RAST.CDS.2708

5. Sedoheptulose 7 phosphate D glyceraldehyde 3 phosphate glycolaldehyde transferase, EC 2.2.1.1
   Glyceraldehyde 3-phosphate + Sedoheptulose 7-phosphate <-> Alpha-D-Ribose 5-phosphate + D-Xylulose 5-phosphate  (cytosol)
   Genes: Psychrobacter_sp._A19_bc63__testmultiplegenomes.RAST.CDS.2501 or Psychrobacter_sp._A19_bc63__testmultiplegenomes.RAST.CDS.2500 or Psychrobacter_sp._A19_bc63__testmultiplegenomes.RAST.CDS.2499

6. D Glucono 1 5 lactone lactonohydrolase, EC 3.1.1.17
   H2O + D Glucono 1 5 lactone -> H+ + D-Gluconate  (cytosol)
   Genes: Psychrobacter_sp._A19_bc63__testmultiplegenomes.RAST.CDS.969

7. ATP D Gluconate 6 phosphotransferase, EC 2.7.1.12
   ATP + D-Gluconate -> H+ + ADP + 6-Phospho-D-gluconate  (cytosol)
   Genes: Psychrobacter_sp._A19_bc63__testmultiplegenomes.RAST.CDS.1711

8. sedoheptulose 7 phosphate D glyceraldehyde 3 phosphate glyceronetransferase, EC 2.2.1.2
   Glyceraldehyde 3-phosphate + Sedoheptulose 7-phosphate <-> D-Fructose 6-phosphate + D-Erythrose 4-phosphate  (cytosol)
   Genes: Psychrobacter_sp._A19_bc63__testmultiplegenomes.RAST.CDS.1878 or Psychrobacter_sp._A19_bc63__testmultiplegenomes.RAST.CDS.1879

9. R02750, EC 2.7.1.15
   H+ + ADP + 2-Deoxy-D-ribose 5-phosphate <-> ATP + Deoxyribose  (cytosol)
   Genes: Psychrobacter_sp._A19_bc63__testmultiplegenomes.RAST.CDS.2990

Genes: Psychrobacter_sp._A19_bc63__testmultiplegenomes.RAST.CDS.119, Psychrobacter_sp._A19_bc63__testmultiplegenomes.RAST.CDS.2990, Psychrobacter_sp._A19_bc63__testmultiplegenomes.RAST.CDS.1531, Psychrobacter_sp._A19_bc63__testmultiplegenomes.RAST.CDS.1532, Psychrobacter_sp._A19_bc63__testmultiplegenomes.RAST.CDS.969, Psychrobacter_sp._A19_bc63__testmultiplegenomes.RAST.CDS.2709, Psychrobacter_sp._A19_bc63__testmultiplegenomes.RAST.CDS.2708, Psychrobacter_sp._A19_bc63__testmultiplegenomes.RAST.CDS.2501, Psychrobacter_sp._A19_bc63__testmultiplegenomes.RAST.CDS.2500, Psychrobacter_sp._A19_bc63__testmultiplegenomes.RAST.CDS.2499, Psychrobacter_sp._A19_bc63__testmultiplegenomes.RAST.CDS.1711, Psychrobacter_sp._A19_bc63__testmultiplegenomes.RAST.CDS.1878, Psychrobacter_sp._A19_bc63__testmultiplegenomes.RAST.CDS.1879

Subsystem: Pentose phosphate pathway